Porphyrin and chlorophyll metabolism in Anaerofustis stercorihominis DSM 17244
Subsystem of 445971.6 (emmamglass/ProbioticsAndWomensHealth), a genome-scale metabolic model of Anaerofustis stercorihominis DSM 17244. It holds 14 reactions and 15 genes.
The model file names no subsystems; reactions are grouped by the subsystem or pathway that their identifiers have in BiGG, VMH, KEGG or MetaCyc, so a group may be only a fragment of its pathway.
Identifiers like nsp:BMF81_01282 are KEGG genes, often of other species, which seem to stand in for this genome's matching genes.

- Cobalt-precorrin 8 <-> Cobyrinate + H+ in the cytosol. precorrin-8X methylmutase (EC 5.4.1.2, 5.4.99.60), encoded by nsp:BMF81_01282.
- Precorrin 8 + 3 H+ <-> Hydrogenobyrinate in the cytosol. Precorrin 8X 11,12-methylmutase (EC 5.4.1.2, 5.4.99.61), encoded by nsp:BMF81_01282.
- Precorrin 3B + S-Adenosyl-L-methionine <-> Precorrin 4 + S-Adenosyl-homocysteine + 2 H+ in the cytosol. S-Adenosyl-L-methionine:precorrin-3B C17-methyltransferase (EC 2.1.1.131), encoded by fgo:C4N16_00305.
- Cobalt-precorrin 3 + S-Adenosyl-L-methionine <-> Cobalt-precorrin 4 + S-Adenosyl-homocysteine + H+ in the cytosol. precorrin-3B C17-methyltransferase (EC 2.1.1.131), encoded by fgo:C4N16_00305.
- Cobalt-precorrin 5B + S-Adenosyl-L-methionine <-> Cobalt-precorrin 6 + S-Adenosyl-homocysteine + H+ in the cytosol. S-Adenosyl-L-Methionine:Cobalt-Precorrin-5B (C1)-Methyltransferase (EC 2.1.1.195), encoded by pth:PTH_0951.
- Co2+ + Sirohydrochlorin <-> Cobalt-precorrin 2 + 2 H+ in the cytosol. Anaerobic Cobalt Chelatase (EC 4.99.1.3), encoded by lgo:JCM16774_2166 or kal:KALB_1452.
- Hydroxymethylbilane <-> UroporphyrinogenIII + H2O in the cytosol. Hydroxymethylbilane hydro-lyase(cyclizing) (EC 4.2.1.75), encoded by ial:IALB_0540.
- CoproporphyrinogenIII + 2 S-Adenosyl-L-methionine <-> ProtoporphyrinogenIX + 2 5'-Deoxyadenosine + 2 CO2 + 2 L-Methionine in the cytosol. Coproporphyrinogen-Iii:S-Adenosyl-L-Methionine Oxidoreductase(Decarboxylating) (EC 1.3.98.3, 1.3.99.22), encoded by dtu:Dtur_1109 or sns:VC03_00665 or psor:RSJ16_03345.
- ProtoporphyrinogenIX + 3 mql7 <-> Protoporphyrin + 3 Menaquinol in the cytosol. protoporphyrinogen IX:menaquinone oxidoreductase (EC 1.3.5.3), encoded by pbd:PBOR_19385.
- Mg + Protoporphyrin + H2O + ATP <-> Mg-protoporphyrin IX + ADP + Phosphate + 3 H+ in the cytosol. Magnesium-protoporphyrin IX chelatase (EC 6.6.1.1), encoded by stq:Spith_1491.
- alpha-Ribazole 5'-phosphate + H2O -> alpha-Ribazole + Phosphate in the cytosol. alpha-ribazole 5-phosphate phosphatase (EC 3.1.3.73), encoded by thep:DYI95_010310.
- (R)-1-Aminopropan-2-yl phosphate + Adenosylcobyric acid + ATP <-> Adenosyl cobinamide phosphate + ADP + Phosphate + H+ in the cytosol. Adenosylcobinamide-Phosphate Synthase (EC 6.3.1.10), encoded by thv:ADU37_CDS17790.
- 1-Aminopropan-2-ol + ATP + Adenosylcobyric acid <-> Adenosyl cobinamide + ADP + Phosphate + H+ in the cytosol. adenosylcobyric acid:(R)-1-aminopropan-2-ol ligase (ADP-forming) (EC 6.3.1.10), encoded by thv:ADU37_CDS17790.
- 4 Fe2+ + O2 + 4 H+ <-> 4 fe3 + 2 H2O in the cytosol. Ferroxidase, Iron Ii:Oxygen Oxidoreductase (EC 1.16.3.1), encoded by ccoh:SAMEA4530647_1602 or bsol:FSW04_14200.